iVnat (biosustain/iVnat): Pantothenate and CoA biosynthesis
Organism: an organism or community that the file does not name
15 reactions and 20 genes.
The model file names no subsystems; reactions are grouped by the subsystem or pathway that their identifiers have in BiGG, VMH, KEGG or MetaCyc, so a group may be only a fragment of its pathway.

reaction | equation | compartment | EC | gene rule | PMID
rxn02130_c0: pantetheine amidohydrolase | Pantetheine + H2O ⇌ Cysteamine + PAN | cytosol_0 | 3.5.1.92 | PN96_RS06900 or PN96_RS06900_CDS_1 | -
rxn12510_c0: ATP:pantothenate 4'-phosphotransferase | PAN + ATP ⇌ H plus + 4_phosphopantothenate + ADP | cytosol_0 | 2.7.1.33 | PN96_RS00060 or PN96_RS00060 | -
rxn03047_c0: ATP:pantothenate 4'-phosphotransferase | N_Pantothenoylcysteine + ATP ⇌ H plus + R 4 Phosphopantothenoyl L cysteine + ADP | cytosol_0 | 2.7.1.33 | PN96_RS00060 | -
rxn01790_c0: Pantoate NADP plus 2 oxidoreductase | Pantoate + NADP ⇌ H plus + NADPH + 2_Dehydropantoate | cytosol_0 | 1.1.1.169 | (PN96_RS13345_CDS_1 or PN96_RS13345) or (PN96_RS02090 or PN96_RS02090_CDS_1 or PN96_RS05180 or PN96_RS05180_CDS_1) or (PN96_RS05180 or PN96_RS05180_CDS_1 or PN96_RS02090 or PN96_RS02090_CDS_1) | -
rxn02128_c0: ATP:pantothenate 4'-phosphotransferase | Pantetheine + ATP ⇌ H plus + Phosphopantetheine + ADP | cytosol_0 | 2.7.1.33, 2.7.1.34 | PN96_RS00060 | -
rxn02341_c0: N-[(R)-4'-Phosphopantothenoyl]-L-cysteine carboxy-lyase | H plus + R 4 Phosphopantothenoyl L cysteine → CO2 + Phosphopantetheine | cytosol_0 | 4.1.1.36 | PN96_RS12615 and PN96_RS12615 | -
rxn02175_c0: ATP:pantetheine-4'-phosphate adenylyltransferase | Phosphopantetheine + ATP ⇌ PPi + Dephospho_CoA | cytosol_0 | 2.7.7.3 | PN96_RS12585 | -
rxn00100_c0: ATP:dephospho-CoA 3'-phosphotransferase | ATP + Dephospho_CoA → CoA + H plus + ADP | cytosol_0 | 2.7.1.24 | PN96_RS01325_CDS_1 or PN96_RS01325 | -
rxn02186_c0: 2,3-Dihydroxy-3-methylbutanoate:NADP+ oxidoreductase (isomerizing) | H plus + ALCTT + NADPH ⇌ NADP + 2 3 Dihydroxy isovalerate | cytosol_0 | 1.1.1.86 | (PN96_RS13345 or PN96_RS13345_CDS_1) or (PN96_RS13345 or PN96_RS13345_CDS_1) | -
rxn00898_c0: 2,3-Dihydroxy-3-methylbutanoate hydro-lyase | 2 3 Dihydroxy isovalerate → 3 Methyl 2 oxobutanoate + H2O | cytosol_0 | 4.2.1.9 | PN96_RS13640_CDS_1 or PN96_RS13640 | -
rxn00912_c0: 5 10 Methylenetetrahydrofolate 3 methyl 2 oxobutanoate hydroxymethyltransferase | 5 10 Methylenetetrahydrofolate + 3 Methyl 2 oxobutanoate + H2O ⇌ Tetrahydrofolate + 2_Dehydropantoate | cytosol_0 | 2.1.2.11 | (PN96_RS01415_CDS_1 or PN96_RS01415) or PN96_RS00180 | -
rxn09177_c0: 4 Phosphopantothenate L cysteine ligase | 4_phosphopantothenate + L_Cysteine + CTP → PPi + 2 H plus + CMP + R 4 Phosphopantothenoyl L cysteine | cytosol_0 | 6.3.2.5 | PN96_RS12615 | -
rxn12512_c0: 4 Phosphopantothenate L cysteine ligase | ATP + 4_phosphopantothenate + L_Cysteine → PPi + AMP + 2 H plus + R 4 Phosphopantothenoyl L cysteine | cytosol_0 | 6.3.2.5, 6.3.2.51 | PN96_RS12615 | -
rxn06022_c0: [Acyl-carrier-protein] 4'-pantetheine-phosphohydrolase | H2O + ACP → 2 H plus + apo_ACP + Phosphopantetheine | cytosol_0 | 3.1.4.14 | PN96_RS21095 | -
rxn06023_c0: CoA:apo-[acyl-carrier-protein] pantetheinephosphotransferase | CoA + apo_ACP ⇌ Adenosine 3 5 bisphosphate + ACP | cytosol_0 | 2.7.8.-, 2.7.8.7 | PN96_RS01070 | -

Genes: PN96_RS12615, PN96_RS13640_CDS_1, PN96_RS13640, PN96_RS01325_CDS_1, PN96_RS01325, PN96_RS12585, PN96_RS21095, PN96_RS01070, PN96_RS00060, PN96_RS06900, PN96_RS06900_CDS_1, PN96_RS13345_CDS_1, PN96_RS13345, PN96_RS02090, PN96_RS02090_CDS_1, PN96_RS05180, PN96_RS05180_CDS_1, PN96_RS01415_CDS_1, PN96_RS01415, PN96_RS00180